Exchange and demand reactions in Micromonas commoda
Subsystem of Micromonas_commoda_SEED_model (dengxiao01/model_contorl), a genome-scale metabolic model of Micromonas commoda. It holds 18 reactions.

Boundary reactions, mitochondria_0, both ways: S-Adenosyl-4-methylthio-2-oxobutanoate; S-Adenosyl-4-methylthio-2-oxobutanoate.
Boundary reactions, extracellular_0, both ways: K+; Sulfate; H2O; CO2; O2; Urea; H+; Cl-; Nitrite; Nitrate; Phosphate; Sucrose; NH3; CO; hn.
Boundary reactions, cytosol_0, both ways: Biomass.